Methionine and cysteine metabolism in Clostridium sp. L2-50
Subsystem of AGORA 1.03 Clostridium sp. L2-50, a genome-scale metabolic model of Clostridium sp. L2-50. It holds 14 reactions and 14 genes.

reaction | equation | compartment | EC | gene rule | PMID
S-adenosylhomocysteine nucleosidase reversible | S-Adenosyl-L-homocysteine + Water <-> Adenine + S-Ribosyl-L-homocysteine | cytosol | 3.2.2.9 | 411489.7.peg.589 | -
S-ribosylhomocysteine cleavage enzyme | S-Ribosyl-L-homocysteine -> 4,5-dihydroxy-2,3-pentanedione + L-homocysteine | cytosol | 4.4.1.21 | 411489.7.peg.590 | -
O-Acetyl-L-homoserine acetate-lyase | O-Acetyl-L-homoserine + Reduced thioredoxin + thiosulfate(2-) <-> acetate + proton + L-homocysteine + Sulfite + Oxidized thioredoxin | cytosol | - | 411489.7.peg.1156 or 411489.7.peg.259 or 411489.7.peg.964 | -
cysteine synthase (Thiosulfate) | O-Acetyl-L-serine + Reduced thioredoxin + thiosulfate(2-) <-> acetate + L-cysteine + proton + Sulfite + Oxidized thioredoxin | cytosol | - | 411489.7.peg.2218 or 411489.7.peg.258 | -
O-Acetyl-L-homoserine succinate-lyase (adding cysteine) | O-Acetyl-L-homoserine + L-cysteine -> acetate + L-cystathionine + proton | cytosol | 2.5.1.48 | 411489.7.peg.2220 | -
O-succinylhomoserine lyase reversible | L-cysteine + O-Succinyl-L-homoserine <-> L-cystathionine + proton + Succinate | cytosol | - | 411489.7.peg.2220 | -
O-succinylhomoserine lyase (elimination), reversible | Water + O-Succinyl-L-homoserine <-> 2-Oxobutanoate + proton + Ammonium + Succinate | cytosol | 2.5.1.48, 4.2.99.9, 4.3.1 | 411489.7.peg.2220 | -
5-MethyltetrahydrofolateL-homocysteine S-methyltransferase | 5-Methyltetrahydrofolate + L-homocysteine <-> proton + L-methionine + 5,6,7,8-Tetrahydrofolate | cytosol | - | 411489.7.peg.824 | -
Methionine Adenosyltransferase | ATP + Water + L-methionine -> S-Adenosyl-L-methionine + hydrogenphosphate + Diphosphate | cytosol | 2.5.1.6 | 411489.7.peg.218 or 411489.7.peg.507 | -
O-acetylhomoserine (thiol)-lyase | O-Acetyl-L-homoserine + Hydrogen sulfide -> acetate + proton + L-homocysteine | cytosol | 2.5.1.49 | 411489.7.peg.1156 or 411489.7.peg.259 or 411489.7.peg.964 | -
homoserine O-succinyltransferase | L-homoserine + Succinyl-CoA -> Coenzyme A + O-Succinyl-L-homoserine | cytosol | 2.3.1.46 | 411489.7.peg.2421 | -
O-succinylhomoserine lyase (H2S), irreversible | Hydrogen sulfide + O-Succinyl-L-homoserine -> proton + L-homocysteine + Succinate | cytosol | 2.5.1.-, 2.5.1.48 | 411489.7.peg.2220 | -
Serine acetyltransferase (EC 2.3.1.30) | Acetyl-CoA + L-serine -> O-Acetyl-L-serine + Coenzyme A | cytosol | - | 411489.7.peg.2161 or 411489.7.peg.44 | -
cysteine synthase | O-Acetyl-L-serine + Hydrogen sulfide -> acetate + L-cysteine + proton | cytosol | 2.5.1.47, 2.5.1.65 | 411489.7.peg.2218 or 411489.7.peg.258 | -